Pathway: Two-component system - Rhizobium sp. C104
KEGG pathway rhic02020
Organism: Rhizobium sp. C104 (Prokaryotes > Bacteria > Alphaproteobacteria > Rhizobium)
Projected from a reference pathway through KEGG orthologs, so not all of it need apply to this organism.
Only part of this genome's gene assignments is listed here.
Class: Environmental Information Processing > Signal transduction

Genes:
* ccoO (MF410_04330): cytochrome c oxidase cbb3-type subunit II [K00405]
* ccoO (MF410_32700): cytochrome c oxidase cbb3-type subunit II [K00405]
* ccoP (MF410_04340): cytochrome c oxidase cbb3-type subunit III [K00406]
* ccoP (MF410_32710): cytochrome c oxidase cbb3-type subunit III [K00406]
* cydX (MF410_23515): cytochrome bd-I ubiquinol oxidase subunit X [K00424; EC 7.1.1.7]
* MF410_22780: chemotaxis protein CheR [K00575; EC 2.1.1.80]
* MF410_02170: beta-lactamase [K01467; EC 3.5.2.6]
* motA (MF410_15735): chemotaxis protein MotA [K02556]
* rpoN (MF410_17100): RNA polymerase sigma-54 factor [K03092]
* ntrC (MF410_08730): two-component system, NtrC family, nitrogen regulation response regulator GlnG [K07712]
* cpdR1 (MF410_22465): two-component system, cell cycle response regulator CpdR [K13589]
